Others in Escherichia coli KTE31
Subsystem of AGORA2 Escherichia coli KTE31, a genome-scale metabolic model of Escherichia coli KTE31, version 2.01. It holds 4 reactions and 4 genes.

1. Carnityl-CoA dehydratse, EC 4.2.1.149
   L-Carnitinyl-CoA <-> crotonobetainyl-CoA + H2O  (cytosol)
   Genes: WES_RS17645

2. 2,3-dihydroxybenzoate adenylate synthase, EC 2.7.7.58
   2,3-Dihydroxybenzoate + ATP + H+ -> (2,3-Dihydroxybenzoyl)adenylate + Diphosphate  (cytosol)
   Genes: WES_RS14955

3. NADPH protein-disulfide oxidoreductase
   NADP+ + Protein dithiol <-> H+ + NADPH + Protein disulfide  (cytosol)
   Genes: WES_RS02050

4. Peptide-methionine thioredoxin-disulfide S-oxidoreductase
   H2O + Peptide-L-methionine + Oxidized thioredoxin <-> Peptide-L-methionine (R)-S-oxide + Reduced thioredoxin  (cytosol)
   Genes: WES_RS11830